One subsystem of AGORA2 Clostridium hathewayi DSM 13479, a genome-scale metabolic model of Clostridium hathewayi DSM 13479, version 2.01: 144 reactions and 29 genes (part 1 of 2).

1. 14-methyl-hexa-decanoyl-ACP[acyl-carrier-protein] transferase, EC 2.3.1.180
   14-methyl-hexa-decanoyl-ACP + Coenzyme A <=> acyl carrier protein + fa12coa,Anteiso-C17:0 CoA Anteisoheptadecanoyl-CoA  (cytosol)
   Genes: g.26553.CDS.1770

2. 2-methylbutanoyl-CoA[acyl-carrier-protein] transferase, EC 2.3.1.180
   2-methylbutanoyl-CoA(4-) + acyl carrier protein <=> 2-methylbutanoyl-ACP,2-methylbutyryl-ACP + Coenzyme A  (cytosol)
   Genes: g.26553.CDS.1770

3. 12-methyl-tetra-decanoyl-ACP[acyl-carrier-protein] transferase, EC 2.3.1.180
   12-methyl-tetra-decanoyl-ACP + Coenzyme A <=> acyl carrier protein + fa4coa,Anteiso-C15:0 CoA Anteisopentadecanoyl-CoA  (cytosol)
   Genes: g.26553.CDS.1770

4. 2-methylpropionyl-CoA[acyl-carrier-protein] transferase, EC 2.3.1.180
   acyl carrier protein + isobutyryl-CoA(4-) <=> 2-methylpropionyl-ACP,isobutyryl-ACP + Coenzyme A  (cytosol)
   Genes: g.26553.CDS.1770

5. 14-methyl-pentadecanoyl-ACP[acyl-carrier-protein] transferase, EC 2.3.1.180
   14-methyl-pentadecanoyl-ACP + Coenzyme A <=> acyl carrier protein + fa6coa,Iso-C16:0 CoA Isohexadecanoyl-CoA  (cytosol)
   Genes: g.26553.CDS.1770

6. 15-methyl-hexa-decanoyl-ACP[acyl-carrier-protein] transferase, EC 2.3.1.180
   15-methyl-hexa-decanoyl-ACP + Coenzyme A <=> acyl carrier protein + fa11coa, Iso-C17:0 CoA Isoheptadecanoyl-CoA  (cytosol)
   Genes: g.26553.CDS.1770

7. 13-methyl-tetra-decanoyl-ACP[acyl-carrier-protein] transferase, EC 2.3.1.180
   13-methyl-tetra-decanoyl-ACP + Coenzyme A <=> acyl carrier protein + fa3coa,Iso-C15:0 CoA Isopentadecanoyl-CoA  (cytosol)
   Genes: g.26553.CDS.1770

8. 12-methyl-tridecanoyl-ACP[acyl-carrier-protein] transferase, EC 2.3.1.180
   12-methyl-tridecanoyl-ACP + Coenzyme A <=> acyl carrier protein + fa1coa,Iso-C14:0 CoA Isotetradecanoyl-CoA  (cytosol)
   Genes: g.26553.CDS.1770

9. 3-methylbutanoyl-CoA[acyl-carrier-protein] transferase, EC 2.3.1.180
   acyl carrier protein + Isovaleryl-CoA <=> 3-methylbutanoyl-ACP,isovaleryl-ACP + Coenzyme A  (cytosol)
   Genes: g.26553.CDS.1770

10. hexadecanoyl-ACP[acyl-carrier-protein] transferase, EC 2.3.1.180
   Coenzyme A + Palmitoyl-ACP (n-C16:0ACP) <=> acyl carrier protein + Palmitoyl-CoA (n-C16:0CoA)  (cytosol)
   Genes: g.26553.CDS.1770

11. stearyl-ACP[acyl-carrier-protein] transferase, EC 2.3.1.180
   Coenzyme A + Octadecanoyl-ACP (n-C18:0ACP) <=> acyl carrier protein + Stearoyl-CoA (n-C18:0CoA)  (cytosol)
   Genes: g.26553.CDS.1770

12. tetradecanoyl-ACP[acyl-carrier-protein] transferase, EC 2.3.1.180
   Coenzyme A + Myristoyl-ACP (n-C14:0ACP) <=> acyl carrier protein + Tetradecanoyl-CoA (n-C14:0CoA)  (cytosol)
   Genes: g.26553.CDS.1770

13. myristoyl-1-acylglycerol-3-phosphate O-acyltransferase, EC 2.3.1.51
   1-tetradecanoyl-sn-glycerol 3-phosphate + Tetradecanoyl-CoA (n-C14:0CoA) => Coenzyme A + 1,2-ditetradecanoyl-sn-glycerol 3-phosphate  (cytosol)
   Genes: g.26553.CDS.1430 or g.26553.CDS.651

14. CDP-diacylglycerol synthetase (n-C14:0), EC 2.7.7.41
   CTP + proton + 1,2-ditetradecanoyl-sn-glycerol 3-phosphate => CDP-1,2-ditetradecanoylglycerol + Diphosphate  (cytosol)
   Genes: g.26553.CDS.3943

15. Phosphatidylglycerol synthase (n-C14:0), EC 2.7.8.5
   CDP-1,2-ditetradecanoylglycerol + Glycerol 3-phosphate => CMP + proton + Phosphatidylglycerophosphate (ditetradecanoyl, n-C14:0)  (cytosol)
   Genes: g.26553.CDS.5313 or g.26553.CDS.4000

16. stearoyl-1-acylglycerol-3-phosphate O-acyltransferase, EC 2.3.1.51
   1-octadecanoyl-sn-glycerol 3-phosphate + Stearoyl-CoA (n-C18:0CoA) => Coenzyme A + 1,2-dioctadecanoyl-sn-glycerol 3-phosphate  (cytosol)
   Genes: g.26553.CDS.1430 or g.26553.CDS.651

17. CDP-diacylglycerol synthetase (n-C18:0), EC 2.7.7.41
   CTP + proton + 1,2-dioctadecanoyl-sn-glycerol 3-phosphate => CDP-1,2-dioctadecanoylglycerol + Diphosphate  (cytosol)
   Genes: g.26553.CDS.3943

18. Phosphatidylglycerol synthase (n-C18:0), EC 2.7.8.5
   CDP-1,2-dioctadecanoylglycerol + Glycerol 3-phosphate => CMP + proton + Phosphatidylglycerophosphate (dioctadecanoyl, n-C18:0)  (cytosol)
   Genes: g.26553.CDS.4000 or g.26553.CDS.5313

19. phosphatidylglycerol phosphate phosphatase (n-C18:0), EC 3.1.3.27
   Water + Phosphatidylglycerophosphate (dioctadecanoyl, n-C18:0) => Phosphatidylglycerol (dioctadecanoyl, n-C18:0) + hydrogenphosphate  (cytosol)

20. stearoyl-cardiolipin synthase, EC 2.7.8.-
   2 Phosphatidylglycerol (dioctadecanoyl, n-C18:0) <=> cardiolipin (tetraoctadecanoyl, n-C18:0) + Glycerol  (cytosol)
   Genes: g.26553.CDS.4881 or g.26553.CDS.243

21. myristoyl-cardiolipin synthase, EC 2.7.8.-
   2 Phosphatidylglycerol (ditetradecanoyl, n-C14:0) <=> cardiolipin (tetratetradecanoyl, n-C14:0) + Glycerol  (cytosol)
   Genes: g.26553.CDS.4881 or g.26553.CDS.243

22. palmitoyl-cardiolipin synthase, EC 2.7.8.-
   2 Phosphatidylglycerol (dihexadecanoyl, n-C16:0) <=> cardiolipin (tetrahexadecanoyl, n-C16:0) + Glycerol  (cytosol)
   Genes: g.26553.CDS.4881 or g.26553.CDS.243

23. anteisopentadecanoyl-cardiolipin synthase, EC 2.7.8.-
   2 Phosphatidylglycerol (12-methyl-tetradecanoyl, anteiso-C15) <=> cardiolipin (12-methyl-tetradecanoyl, anteiso-C15) + Glycerol  (cytosol)
   Genes: g.26553.CDS.243 or g.26553.CDS.4881

24. anteisoheptadecanoyl-cardiolipin synthase, EC 2.7.8.-
   2 Phosphatidylglycerol (14-methyl-hexadecanoyl, anteiso-C17) <=> cardiolipin (14-methyl-hexadecanoyl, anteiso-C17) + Glycerol  (cytosol)
   Genes: g.26553.CDS.243 or g.26553.CDS.4881

25. isotetradecanoyl-cardiolipin synthase, EC 2.7.8.-
   2 Phosphatidylglycerol (12-methyltridecanoyl, iso-C14) <=> cardiolipin (12-methyl-tridecanoyl, iso-C14) + Glycerol  (cytosol)
   Genes: g.26553.CDS.243 or g.26553.CDS.4881

26. isopentadecanoyl-cardiolipin synthase, EC 2.7.8.-
   2 Phosphatidylglycerol (13-methyltetradecanoyl, iso-C15) <=> cardiolipin (13-methyl-tetradecanoyl, iso-C15) + Glycerol  (cytosol)
   Genes: g.26553.CDS.243 or g.26553.CDS.4881

27. isohexadecanoyl-cardiolipin synthase, EC 2.7.8.-
   2 Phosphatidylglycerol (14-methylpentadecanoyl, iso-C16) <=> cardiolipin (14-methyl-pentadecanoyl, iso-C16) + Glycerol  (cytosol)
   Genes: g.26553.CDS.4881 or g.26553.CDS.243

28. isoheptadecanoyl-cardiolipin synthase, EC 2.7.8.-
   2 Phosphatidylglycerol (15-methyl-hexadecanoyl, iso-C17) <=> cardiolipin (15-methyl-hexadecanoyl, iso-C17) + Glycerol  (cytosol)
   Genes: g.26553.CDS.243 or g.26553.CDS.4881

29. Glycerol dehydrogenase, EC 1.1.1.6
   Glycerol + Nicotinamide adenine dinucleotide => glycerone + proton + Nicotinamide adenine dinucleotide - reduced  (cytosol)
   Genes: g.26553.CDS.690 or g.26553.CDS.690

30. dihydroxyacetone kinase, EC 2.7.1.29
   ATP + glycerone => ADP + Dihydroxyacetone phosphate + proton  (cytosol)
   Genes: g.26553.CDS.365

31. Alkaline Phosphatase, EC 3.1.3.1
   Dihydroxyacetone phosphate + Water => glycerone + hydrogenphosphate  (cytosol)
   Genes: g.26553.CDS.3679

32. Glycerol-3-Phosphate Dehydrogenase (NAD), EC 1.1.1.94
   Glycerol 3-phosphate + Nicotinamide adenine dinucleotide <=> Dihydroxyacetone phosphate + proton + Nicotinamide adenine dinucleotide - reduced  (cytosol)
   Genes: g.26553.CDS.4323 or g.26553.CDS.4323

33. Glycerol Kinase, EC 2.7.1.30
   ATP + Glycerol => ADP + Glycerol 3-phosphate + proton  (cytosol)
   Genes: g.26553.CDS.3812 or g.26553.CDS.3807

34. glycerol-3-phosphate acyltransferase (C12:0), EC 2.3.1.15
   Dodecanoyl-ACP (n-C12:0ACP) + Glycerol 3-phosphate => 1-acyl-sn-glycerol 3-phosphate(2-) + acyl carrier protein  (cytosol)
   Genes: g.26553.CDS.4851 and g.26553.CDS.4465

35. 1-tetradecanoyl-sn-glycerol 3-phosphate O-acyltransferase (n-C12:0), EC 2.3.1.51
   1-acyl-sn-glycerol 3-phosphate(2-) + Dodecanoyl-ACP (n-C12:0ACP) => acyl carrier protein + 1,2-didodecanoyl-sn-glycerol 3-phosphate  (cytosol)
   Genes: g.26553.CDS.651 or g.26553.CDS.1430

36. CDP-diacylglycerol synthetase (n-C12:0), EC 2.7.7.41
   CTP + proton + 1,2-didodecanoyl-sn-glycerol 3-phosphate => CDP-1,2-didodecanoylglycerol + Diphosphate  (cytosol)
   Genes: g.26553.CDS.3943

37. Phosphatidylglycerol synthase (n-C12:0), EC 2.7.8.5
   CDP-1,2-didodecanoylglycerol + Glycerol 3-phosphate => CMP + proton + Phosphatidylglycerophosphate (didodecanoyl, n-C12:0)  (cytosol)
   Genes: g.26553.CDS.4000 or g.26553.CDS.5313

38. Lysophospholipase L1 (2-acylglycerophosphotidate, n-C12:0), EC 3.1.1.5
   1-acyl-sn-glycerol 3-phosphate(2-) + Water => laurate + Glycerol 3-phosphate + proton  (cytosol)
   Genes: g.26553.CDS.24 or g.26553.CDS.3687 or g.26553.CDS.1074 or g.26553.CDS.6204

39. glycerol-3-phosphate acyltransferase (C14:0), EC 2.3.1.15
   Glycerol 3-phosphate + Myristoyl-ACP (n-C14:0ACP) => 1-tetradecanoyl-sn-glycerol 3-phosphate + acyl carrier protein  (cytosol)
   Genes: g.26553.CDS.4465 and g.26553.CDS.4851

40. 1-tetradecanoyl-sn-glycerol 3-phosphate O-acyltransferase (n-C14:0), EC 2.3.1.51
   1-tetradecanoyl-sn-glycerol 3-phosphate + Myristoyl-ACP (n-C14:0ACP) => acyl carrier protein + 1,2-ditetradecanoyl-sn-glycerol 3-phosphate  (cytosol)
   Genes: g.26553.CDS.1430 or g.26553.CDS.651

41. Lysophospholipase L1 (2-acylglycerophosphotidate, n-C14:0), EC 3.1.1.5
   1-tetradecanoyl-sn-glycerol 3-phosphate + Water => Glycerol 3-phosphate + proton + tetradecanoate (n-C14:0)  (cytosol)
   Genes: g.26553.CDS.6204 or g.26553.CDS.1074 or g.26553.CDS.24 or g.26553.CDS.3687

42. glycerol-3-phosphate acyltransferase (C14:1), EC 2.3.1.15
   Glycerol 3-phosphate + cis-tetradec-7-enoyl-[acyl-carrier protein] (n-C14:1) => 1-tetradec-7-enoyl-sn-glycerol 3-phosphate + acyl carrier protein  (cytosol)
   Genes: g.26553.CDS.4465 and g.26553.CDS.4851

43. 1-tetradec-7-enoyl-sn-glycerol 3-phosphate O-acyltransferase (n-C14:1), EC 2.3.1.51
   1-tetradec-7-enoyl-sn-glycerol 3-phosphate + cis-tetradec-7-enoyl-[acyl-carrier protein] (n-C14:1) => acyl carrier protein + 1,2-ditetradec-7-enoyl-sn-glycerol 3-phosphate  (cytosol)
   Genes: g.26553.CDS.1430 or g.26553.CDS.651

44. CDP-diacylglycerol synthetase (n-C14:1), EC 2.7.7.41
   CTP + proton + 1,2-ditetradec-7-enoyl-sn-glycerol 3-phosphate => CDP-1,2-ditetradec-7-enoylglycerol + Diphosphate  (cytosol)
   Genes: g.26553.CDS.3943

45. Phosphatidylglycerol synthase (n-C14:1), EC 2.7.8.5
   CDP-1,2-ditetradec-7-enoylglycerol + Glycerol 3-phosphate => CMP + proton + Phosphatidylglycerophosphate (ditetradec-7-enoyl, n-C14:1)  (cytosol)
   Genes: g.26553.CDS.4000 or g.26553.CDS.5313

46. Lysophospholipase L1 (2-acylglycerophosphotidate, n-C14:1), EC 3.1.1.5
   1-tetradec-7-enoyl-sn-glycerol 3-phosphate + Water => Glycerol 3-phosphate + proton + tetradecenoate (n-C14:1)  (cytosol)
   Genes: g.26553.CDS.6204 or g.26553.CDS.1074 or g.26553.CDS.3687 or g.26553.CDS.24

47. glycerol-3-phosphate acyltransferase (C16:0), EC 2.3.1.15
   Glycerol 3-phosphate + Palmitoyl-ACP (n-C16:0ACP) => 1-hexadecanoyl-sn-glycerol 3-phosphate + acyl carrier protein  (cytosol)
   Genes: g.26553.CDS.4851 and g.26553.CDS.4465

48. palmitoyl-1-acylglycerol-3-phosphate O-acyltransferase, EC 2.3.1.51
   1-hexadecanoyl-sn-glycerol 3-phosphate + Palmitoyl-CoA (n-C16:0CoA) => Coenzyme A + 1,2-dihexadecanoyl-sn-glycerol 3-phosphate  (cytosol)
   Genes: g.26553.CDS.1430 or g.26553.CDS.651

49. CDP-diacylglycerol synthetase (n-C16:0), EC 2.7.7.41
   CTP + proton + 1,2-dihexadecanoyl-sn-glycerol 3-phosphate => CDP-1,2-dihexadecanoylglycerol + Diphosphate  (cytosol)
   Genes: g.26553.CDS.3943

50. Phosphatidylglycerol synthase (n-C16:0), EC 2.7.8.5
   CDP-1,2-dihexadecanoylglycerol + Glycerol 3-phosphate => CMP + proton + Phosphatidylglycerophosphate (dihexadecanoyl, n-C16:0)  (cytosol)
   Genes: g.26553.CDS.4000 or g.26553.CDS.5313

51. 1-hexadecanoyl-sn-glycerol 3-phosphate O-acyltransferase (n-C16:0), EC 2.3.1.51
   1-hexadecanoyl-sn-glycerol 3-phosphate + Palmitoyl-ACP (n-C16:0ACP) => acyl carrier protein + 1,2-dihexadecanoyl-sn-glycerol 3-phosphate  (cytosol)
   Genes: g.26553.CDS.651 or g.26553.CDS.1430

52. Lysophospholipase L1 (2-acylglycerophosphotidate, n-C16:0), EC 3.1.1.5
   1-hexadecanoyl-sn-glycerol 3-phosphate + Water => Glycerol 3-phosphate + proton + Hexadecanoate (n-C16:0)  (cytosol)
   Genes: g.26553.CDS.24 or g.26553.CDS.3687 or g.26553.CDS.6204 or g.26553.CDS.1074

53. glycerol-3-phosphate acyltransferase (C16:1), EC 2.3.1.15
   Glycerol 3-phosphate + cis-hexadec-9-enoyl-[acyl-carrier protein] (n-C16:1) => 1-hexadec-9-enoyl-sn-glycerol 3-phosphate + acyl carrier protein  (cytosol)
   Genes: g.26553.CDS.4851 and g.26553.CDS.4465

54. 1-hexadec-7-enoyl-sn-glycerol 3-phosphate O-acyltransferase (n-C16:1), EC 2.3.1.51
   1-hexadec-9-enoyl-sn-glycerol 3-phosphate + cis-hexadec-9-enoyl-[acyl-carrier protein] (n-C16:1) => acyl carrier protein + 1,2-dihexadec-9-enoyl-sn-glycerol 3-phosphate  (cytosol)
   Genes: g.26553.CDS.651 or g.26553.CDS.1430

55. CDP-diacylglycerol synthetase (n-C16:1), EC 2.7.7.41
   CTP + proton + 1,2-dihexadec-9-enoyl-sn-glycerol 3-phosphate => CDP-1,2-dihexadec-9-enoylglycerol + Diphosphate  (cytosol)
   Genes: g.26553.CDS.3943

56. Phosphatidylglycerol synthase (n-C16:1), EC 2.7.8.5
   CDP-1,2-dihexadec-9-enoylglycerol + Glycerol 3-phosphate => CMP + proton + Phosphatidylglycerophosphate (dihexadec-9-enoyl, n-C16:1)  (cytosol)
   Genes: g.26553.CDS.4000 or g.26553.CDS.5313

57. Lysophospholipase L1 (2-acylglycerophosphotidate, n-C16:1), EC 3.1.1.5
   1-hexadec-9-enoyl-sn-glycerol 3-phosphate + Water => Glycerol 3-phosphate + proton + Hexadecenoate (n-C16:1)  (cytosol)
   Genes: g.26553.CDS.3687 or g.26553.CDS.24 or g.26553.CDS.1074 or g.26553.CDS.6204

58. glycerol-3-phosphate acyltransferase (C18:0), EC 2.3.1.15
   Glycerol 3-phosphate + Octadecanoyl-ACP (n-C18:0ACP) => 1-octadecanoyl-sn-glycerol 3-phosphate + acyl carrier protein  (cytosol)
   Genes: g.26553.CDS.4465 and g.26553.CDS.4851

59. 1-octadecanoyl-sn-glycerol 3-phosphate O-acyltransferase (n-C18:0), EC 2.3.1.51
   1-octadecanoyl-sn-glycerol 3-phosphate + Octadecanoyl-ACP (n-C18:0ACP) => acyl carrier protein + 1,2-dioctadecanoyl-sn-glycerol 3-phosphate  (cytosol)
   Genes: g.26553.CDS.651 or g.26553.CDS.1430

60. Lysophospholipase L1 (2-acylglycerophosphotidate, n-C18:0), EC 3.1.1.5
   1-octadecanoyl-sn-glycerol 3-phosphate + Water => Glycerol 3-phosphate + proton + octadecanoate (n-C18:0)  (cytosol)
   Genes: g.26553.CDS.24 or g.26553.CDS.3687 or g.26553.CDS.6204 or g.26553.CDS.1074

61. glycerol-3-phosphate acyltransferase (C18:1), EC 2.3.1.15
   Glycerol 3-phosphate + cis-octadec-11-enoyl-[acyl-carrier protein] (n-C18:1) => 1-octadec-11-enoyl-sn-glycerol 3-phosphate + acyl carrier protein  (cytosol)
   Genes: g.26553.CDS.4465 and g.26553.CDS.4851

62. 1-octadec-7-enoyl-sn-glycerol 3-phosphate O-acyltransferase (n-C18:1), EC 2.3.1.51
   1-octadec-11-enoyl-sn-glycerol 3-phosphate + cis-octadec-11-enoyl-[acyl-carrier protein] (n-C18:1) => acyl carrier protein + 1,2-dioctadec-11-enoyl-sn-glycerol 3-phosphate  (cytosol)
   Genes: g.26553.CDS.651 or g.26553.CDS.1430

63. CDP-diacylglycerol synthetase (n-C18:1), EC 2.7.7.41
   CTP + proton + 1,2-dioctadec-11-enoyl-sn-glycerol 3-phosphate => CDP-1,2-dioctadec-11-enoylglycerol + Diphosphate  (cytosol)
   Genes: g.26553.CDS.3943

64. Phosphatidylglycerol synthase (n-C18:1), EC 2.7.8.5
   CDP-1,2-dioctadec-11-enoylglycerol + Glycerol 3-phosphate => CMP + proton + Phosphatidylglycerophosphate (dioctadec-11-enoyl, n-C18:1)  (cytosol)
   Genes: g.26553.CDS.5313 or g.26553.CDS.4000

65. Lysophospholipase L1 (2-acylglycerophosphotidate, n-C18:1), EC 3.1.1.5
   1-octadec-11-enoyl-sn-glycerol 3-phosphate + Water => Glycerol 3-phosphate + proton + octadecenoate (n-C18:1)  (cytosol)
   Genes: g.26553.CDS.3687 or g.26553.CDS.24 or g.26553.CDS.6204 or g.26553.CDS.1074

66. anteisopentadecanoyl-glycerol-3-phosphate O-acyltransferase, EC 2.3.1.15
   fa4coa,Anteiso-C15:0 CoA Anteisopentadecanoyl-CoA + Glycerol 3-phosphate + proton => 1-anteisopentadecanoyl-sn-glycerol 3-phosphate (12-methyl-tetradecanoyl, anteiso-C15) + Coenzyme A  (cytosol)
   Genes: g.26553.CDS.4851 and g.26553.CDS.4465

67. anteisopentadecanoyl-1-acylglycerol-3-phosphate O-acyltransferase, EC 2.3.1.51
   1-anteisopentadecanoyl-sn-glycerol 3-phosphate (12-methyl-tetradecanoyl, anteiso-C15) + fa4coa,Anteiso-C15:0 CoA Anteisopentadecanoyl-CoA => Coenzyme A + proton + 1,2-dianteisopentadecanoyl-sn-glycerol 3-phosphate (12-methyl-tetradecanoyl, anteiso-C15)  (cytosol)
   Genes: g.26553.CDS.651 or g.26553.CDS.1430

68. anteisopentadecanoyl-phosphatidate cytidylyltransferase, EC 2.7.7.41
   CTP + proton + 1,2-dianteisopentadecanoyl-sn-glycerol 3-phosphate (12-methyl-tetradecanoyl, anteiso-C15) => CDP-1,2-dianteisopentadecanoylglycerol (12-methyl-tetradecanoyl, anteiso-C15) + Diphosphate  (cytosol)
   Genes: g.26553.CDS.3943

69. anteisopentadecanoyl-CDPdiacylglycerolsn-glycerol-3-phosphate 3-phosphatidyltransferase, EC 2.7.8.5
   CDP-1,2-dianteisopentadecanoylglycerol (12-methyl-tetradecanoyl, anteiso-C15) + Glycerol 3-phosphate => CMP + proton + Phosphatidylglycerophosphate (12-methyl-tetradecanoyl, anteiso-C15)  (cytosol)
   Genes: g.26553.CDS.4000 or g.26553.CDS.5313

70. anteisoheptadecanoyl-glycerol-3-phosphate O-acyltransferase, EC 2.3.1.15
   fa12coa,Anteiso-C17:0 CoA Anteisoheptadecanoyl-CoA + Glycerol 3-phosphate => 1-anteisoheptadecanoyl-sn-glycerol 3-phosphate (14-methyl-hexadecanoyl, anteiso-C17) + Coenzyme A  (cytosol)
   Genes: g.26553.CDS.4465 and g.26553.CDS.4851

71. anteisoheptadecanoyl-1-acylglycerol-3-phosphate O-acyltransferase, EC 2.3.1.51
   1-anteisoheptadecanoyl-sn-glycerol 3-phosphate (14-methyl-hexadecanoyl, anteiso-C17) + fa12coa,Anteiso-C17:0 CoA Anteisoheptadecanoyl-CoA => Coenzyme A + 1,2-dianteisoheptadecanoyl-sn-glycerol 3-phosphate (14-methyl-hexadecanoyl, anteiso-C17)  (cytosol)
   Genes: g.26553.CDS.1430 or g.26553.CDS.651

72. anteisoheptadecanoyl-phosphatidate cytidylyltransferase, EC 2.7.7.41
   CTP + proton + 1,2-dianteisoheptadecanoyl-sn-glycerol 3-phosphate (14-methyl-hexadecanoyl, anteiso-C17) => CDP-1,2-dianteisoheptadecanoylglycerol (14-methyl-hexadecanoyl, anteiso-C17) + Diphosphate  (cytosol)
   Genes: g.26553.CDS.3943

73. anteisoheptadecanoyl-CDPdiacylglycerolsn-glycerol-3-phosphate 3-phosphatidyltransferase, EC 2.7.8.5
   CDP-1,2-dianteisoheptadecanoylglycerol (14-methyl-hexadecanoyl, anteiso-C17) + Glycerol 3-phosphate => CMP + proton + Phosphatidylglycerophosphate (14-methyl-hexadecanoyl, anteiso-C17)  (cytosol)
   Genes: g.26553.CDS.5313 or g.26553.CDS.4000

74. anteisoheptadecanoyl-Phosphatidylglycerophosphate phosphohydrolase, EC 3.1.3.27
   Water + Phosphatidylglycerophosphate (14-methyl-hexadecanoyl, anteiso-C17) => Phosphatidylglycerol (14-methyl-hexadecanoyl, anteiso-C17) + hydrogenphosphate  (cytosol)

75. anteisoheptadecanoyl-CDPdiacylglycerol-serine O-phosphatidyltransferase, EC 2.7.8.8
   CDP-1,2-dianteisoheptadecanoylglycerol (14-methyl-hexadecanoyl, anteiso-C17) + L-serine => CMP + proton + Phosphatidylserine (14-methyl-hexadecanoyl, anteiso-C17)  (cytosol)

76. anteisoheptadecanoyl-phosphatidylserine decarboxylase, EC 4.1.1.65
   proton + Phosphatidylserine (14-methyl-hexadecanoyl, anteiso-C17) => Carbon dioxide + Phosphatidylethanolamine (14-methyl-hexadecanoyl, anteiso-C17)  (cytosol)

77. anteisoheptadecanoyl-phosphatidic acid phosphatase, EC 3.1.3.4
   Water + 1,2-dianteisoheptadecanoyl-sn-glycerol 3-phosphate (14-methyl-hexadecanoyl, anteiso-C17) => 1,2-Dianteisoheptadecanoyl-sn-glycerol + hydrogenphosphate  (cytosol)

78. anteisoheptadecanoyl-UDP-glucosyltransferase (monoglucosyl)
   1,2-Dianteisoheptadecanoyl-sn-glycerol + UDPglucose <=> proton + Monoglucosyl-1,2 dianteisoheptadecanoylglycerol + UDP  (cytosol)
   Genes: g.26553.CDS.5880

Subsystem: Glycerophospholipid metabolism